A KEGG organism pathway
Organism: Lacticaseibacillus paracasei ATCC 334 (Prokaryotes > Bacteria > Bacilli > Lacticaseibacillus)
Projected from a reference pathway through KEGG orthologs, so not all of it need apply to this organism.
Only part of this genome's gene assignments is listed here.

Reaction sequence 1:
Step 1: alpha-D-Glucose => alpha-D-Glucose 6-phosphate. ATP + alpha-D-Glucose <=> ADP + alpha-D-Glucose 6-phosphate (R01786, EC 2.7.1.2). Catalysed by glucokinase: LSEI_1659.
Step 2: alpha-D-Glucose 6-phosphate <=> D-Glucose 1-phosphate. D-Glucose 1-phosphate <=> alpha-D-Glucose 6-phosphate (R00959, EC 5.4.2.2). Catalysed by phosphoglucomutase: LSEI_0949.
Step 3: D-Glucose 1-phosphate <=> UDP-glucose. UTP + D-Glucose 1-phosphate <=> Diphosphate + UDP-glucose (R00289, EC 2.7.7.9). Catalysed by UTP--glucose-1-phosphate uridylyltransferase: LSEI_1093.

Reaction sequence 2:
Step 1: alpha-D-Galactose => alpha-D-Galactose 1-phosphate. ATP + alpha-D-Galactose <=> ADP + alpha-D-Galactose 1-phosphate (R01092, EC 2.7.1.6). Catalysed by galactokinase: LSEI_0664.
Step 2: alpha-D-Galactose 1-phosphate <=> UDP-alpha-D-galactose. UDP-glucose + alpha-D-Galactose 1-phosphate <=> D-Glucose 1-phosphate + UDP-alpha-D-galactose (R00955, EC 2.7.7.12). Catalysed by UDPglucose--hexose-1-phosphate uridylyltransferase: LSEI_0666.

Reaction sequence 3 (genes listed for only part of it):
Step 1: D-Fructose 6-phosphate => D-Glucosamine 6-phosphate. L-Glutamine + D-Fructose 6-phosphate <=> L-Glutamate + D-Glucosamine 6-phosphate (R00768, EC 2.6.1.16). Catalysed by glutamine---fructose-6-phosphate transaminase (isomerizing): LSEI_1019.
Step 2: D-Glucosamine 6-phosphate <=> alpha-D-Glucosamine 1-phosphate. alpha-D-Glucosamine 1-phosphate <=> D-Glucosamine 6-phosphate (R02060, EC 5.4.2.10). Catalysed by phosphoglucosamine mutase: LSEI_1018.
Step 3: alpha-D-Glucosamine 1-phosphate => N-Acetyl-alpha-D-glucosamine 1-phosphate. Reaction R05332.
Step 4: N-Acetyl-alpha-D-glucosamine 1-phosphate => UDP-N-acetyl-alpha-D-glucosamine. Reaction R00416.
Step 5: UDP-N-acetyl-alpha-D-glucosamine => UDP-N-acetyl-3-(1-carboxyvinyl)-D-glucosamine. Phosphoenolpyruvate + UDP-N-acetyl-alpha-D-glucosamine <=> UDP-N-acetyl-3-(1-carboxyvinyl)-D-glucosamine + Orthophosphate (R00660, EC 2.5.1.7). Catalysed by UDP-N-acetylglucosamine 1-carboxyvinyltransferase: LSEI_2570.
Step 6: UDP-N-acetyl-3-(1-carboxyvinyl)-D-glucosamine => UDP-N-acetylmuramate. UDP-N-acetylmuramate + NAD+ <=> UDP-N-acetyl-3-(1-carboxyvinyl)-D-glucosamine + NADH + H+ (R03191, EC 1.3.1.98). Catalysed by UDP-N-acetylmuramate dehydrogenase: LSEI_1003. Alternatively: UDP-N-acetylmuramate + NADP+ <=> UDP-N-acetyl-3-(1-carboxyvinyl)-D-glucosamine + NADPH + H+ (R03192, EC 1.3.1.98). Catalysed by UDP-N-acetylmuramate dehydrogenase: LSEI_1003.

Further reactions:
* D-Fructose 6-phosphate <=> D-Mannose 6-phosphate. D-Mannose 6-phosphate <=> D-Fructose 6-phosphate (R00772, EC 5.3.1.8). Catalysed by mannose-6-phosphate isomerase: LSEI_0292.
* UDP-glucose <=> UDP-alpha-D-galactose (R00291, EC 5.1.3.2). Catalysed by UDP-glucose 4-epimerase: LSEI_0665, LSEI_2018.
* D-Glucosamine 6-phosphate => D-Fructose 6-phosphate. D-Glucosamine 6-phosphate + H2O <=> D-Fructose 6-phosphate + Ammonia (R00765, EC 3.5.99.6). Catalysed by glucosamine-6-phosphate deaminase: LSEI_2889.
* N-Acetyl-D-glucosamine 6-phosphate => D-Glucosamine 6-phosphate. N-Acetyl-D-glucosamine 6-phosphate + H2O <=> D-Glucosamine 6-phosphate + Acetate (R02059, EC 3.5.1.25). Catalysed by N-acetylglucosamine-6-phosphate deacetylase: LSEI_1808.
* N-Acetyl-D-glucosamine => N-Acetyl-D-glucosamine 6-phosphate. Protein N(pi)-phospho-L-histidine + N-Acetyl-D-glucosamine <=> Protein histidine + N-Acetyl-D-glucosamine 6-phosphate (R05199, EC 2.7.1.193). Catalysed by sugar PTS system EIIA component: LSEI_2700.
* Chitobiose => N-Acetyl-D-glucosamine. Chitobiose + H2O <=> 2 N-Acetyl-D-glucosamine (R00022, EC 3.2.1.52). Catalysed by hexosaminidase: LSEI_0291.
* N-Acetylmuramate => N-Acetylmuramic acid 6-phosphate. N-Acetylmuramate + Protein N(pi)-phospho-L-histidine <=> N-Acetylmuramic acid 6-phosphate + Protein histidine (R08559, EC 2.7.1.192). Catalysed by sugar PTS system EIIA component: LSEI_2700.
* alpha-D-Glucose 6-phosphate <=> beta-D-Fructose 6-phosphate (R02740, EC 5.3.1.9). Catalysed by glucose-6-phosphate isomerase: LSEI_1126.
* alpha-D-Glucose 6-phosphate <=> D-Fructose 6-phosphate (R13199, EC 5.3.1.9). Catalysed by glucose-6-phosphate isomerase: LSEI_1126.
* D-Glucose 1-phosphate <=> ADP-glucose. ATP + D-Glucose 1-phosphate <=> Diphosphate + ADP-glucose (R00948, EC 2.7.7.27). Catalysed by glucose-1-phosphate adenylyltransferase: LSEI_2039.
* D-Glucose 1-phosphate => dTDP-glucose. dTTP + D-Glucose 1-phosphate <=> Diphosphate + dTDP-glucose (R02328, EC 2.7.7.24). Catalysed by glucose-1-phosphate thymidylyltransferase: LSEI_2015.
* D-Mannose => D-Mannose 6-phosphate. Protein N(pi)-phospho-L-histidine + D-Mannose <=> Protein histidine + D-Mannose 6-phosphate (R02630, EC 2.7.1.191). Catalysed by mannose PTS system EIIAB component: LSEI_2776, LSEI_2829; mannose PTS system EIIC component: LSEI_0402, LSEI_0561, LSEI_2778, LSEI_2828; mannose PTS system EIID component: LSEI_0403, LSEI_2777, LSEI_2827.
* D-Glucose => alpha-D-Glucose 6-phosphate. Protein N(pi)-phospho-L-histidine + D-Glucose <=> Protein histidine + alpha-D-Glucose 6-phosphate (R02738, EC 2.7.1.199). Catalysed by sugar PTS system EIIA component: LSEI_2700.
* N-Acetyl-D-galactosamine => N-Acetyl-D-galactosamine 6-phosphate. N-Acetyl-D-galactosamine + Protein N(pi)-phospho-L-histidine <=> N-Acetyl-D-galactosamine 6-phosphate + Protein histidine (R08366, EC 2.7.1.-). Catalysed by N-acetylgalactosamine PTS system EIIA component: LSEI_0559; N-acetylgalactosamine PTS system EIIB component: LSEI_2667; N-acetylgalactosamine PTS system EIIC component: LSEI_2666; N-acetylgalactosamine PTS system EIID component: LSEI_2665.
* D-Galactosamine => D-Galactosamine 6-phosphate. D-Galactosamine + Protein N(pi)-phospho-L-histidine <=> D-Galactosamine 6-phosphate + Protein histidine (R08367, EC 2.7.1.-). Catalysed by N-acetylgalactosamine PTS system EIIA component: LSEI_0559.

This pathway is Amino sugar and nucleotide sugar metabolism - Lacticaseibacillus paracasei ATCC 334.
KEGG pathway lca00520
Class: Metabolism > Glycan biosynthesis and metabolism

Modules complete in this genome:
* UDP-Glc biosynthesis, Glc => UDP-Glc (M00549)
* UDP-Gal biosynthesis, Gal => UDP-Gal (M00554)
